# Glycolysis / Gluconeogenesis - Edwardsiella piscicida C07-087
KEGG pathway etc00010
Organism: Edwardsiella piscicida C07-087 (Prokaryotes > Bacteria > Enterobacteria > Edwardsiella)
Projected from a reference pathway through KEGG orthologs, so not all of it need apply to this organism.
Class: Metabolism > Carbohydrate metabolism

[Glycolysis (Embden-Meyerhof pathway), glucose => pyruvate (module M00001, complete in this genome)]
Step 1: alpha-D-Glucose => alpha-D-Glucose 6-phosphate. ATP + alpha-D-Glucose <=> ADP + alpha-D-Glucose 6-phosphate (R01786, EC 2.7.1.2). Catalysed by glucokinase: glk (ETAC_05495).
Step 2: alpha-D-Glucose 6-phosphate <=> D-Fructose 6-phosphate (R13199, EC 5.3.1.9). Catalysed by glucose-6-phosphate isomerase: pgi (ETAC_00855).
Step 3: D-Fructose 6-phosphate => D-Fructose 1,6-bisphosphate. ATP + D-Fructose 6-phosphate <=> ADP + D-Fructose 1,6-bisphosphate (R00756, EC 2.7.1.11). Catalysed by 6-phosphofructokinase 1: ETAC_16370; 6-phosphofructokinase 2: ETAC_08365.
Step 4: D-Fructose 1,6-bisphosphate <=> Glycerone phosphate + D-Glyceraldehyde 3-phosphate (R01068, EC 4.1.2.13). Catalysed by fructose-bisphosphate aldolase, class II: ETAC_14225.
Step 5: Glycerone phosphate <=> D-Glyceraldehyde 3-phosphate. D-Glyceraldehyde 3-phosphate <=> Glycerone phosphate (R01015, EC 5.3.1.1). Catalysed by triosephosphate isomerase (TIM): ETAC_16365.
Step 6: D-Glyceraldehyde 3-phosphate <=> 3-Phospho-D-glyceroyl phosphate. D-Glyceraldehyde 3-phosphate + Orthophosphate + NAD+ <=> 3-Phospho-D-glyceroyl phosphate + NADH + H+ (R01061, EC 1.2.1.12). Catalysed by glyceraldehyde 3-phosphate dehydrogenase (phosphorylating): ETAC_06975.
Step 7: 3-Phospho-D-glyceroyl phosphate <=> 3-Phospho-D-glycerate. ATP + 3-Phospho-D-glycerate <=> ADP + 3-Phospho-D-glyceroyl phosphate (R01512, EC 2.7.2.3). Catalysed by phosphoglycerate kinase: pgk (ETAC_14230).
Step 8: 3-Phospho-D-glycerate <=> 2-Phospho-D-glycerate. 2-Phospho-D-glycerate <=> 3-Phospho-D-glycerate (R01518, EC 5.4.2.11, 5.4.2.12). Catalysed by 2,3-bisphosphoglycerate-dependent phosphoglycerate mutase: gpmA (ETAC_12340); 2,3-bisphosphoglycerate-independent phosphoglycerate mutase: ETAC_16630; 2,3-bisphosphoglycerate-dependent phosphoglycerate mutase: ETAC_02645.
Step 9: 2-Phospho-D-glycerate <=> Phosphoenolpyruvate. 2-Phospho-D-glycerate <=> Phosphoenolpyruvate + H2O (R00658, EC 4.2.1.11). Catalysed by enolase 1/2/3: ETAC_10960, eno (ETAC_13110).
Step 10: Phosphoenolpyruvate => Pyruvate. ATP + Pyruvate <=> ADP + Phosphoenolpyruvate (R00200, EC 2.7.1.40). Catalysed by pyruvate kinase: ETAC_06800, ETAC_08480.

[Gluconeogenesis, oxaloacetate => fructose-6P (module M00003, complete in this genome)]
Step 1: Oxaloacetate => Phosphoenolpyruvate. ATP + Oxaloacetate <=> ADP + Phosphoenolpyruvate + CO2 (R00341, EC 4.1.1.49). Catalysed by phosphoenolpyruvate carboxykinase (ATP): ETAC_15635.
Step 2: Phosphoenolpyruvate <=> 2-Phospho-D-glycerate. Reaction R00658 (ETAC_10960, eno), as in step 9 of module M00001.
Step 3: 2-Phospho-D-glycerate <=> 3-Phospho-D-glycerate. Reaction R01518 (gpmA, ETAC_16630, ETAC_02645), as in step 8 of module M00001.
Step 4: 3-Phospho-D-glycerate <=> 3-Phospho-D-glyceroyl phosphate. Reaction R01512 (pgk), as in step 7 of module M00001.
Step 5: 3-Phospho-D-glyceroyl phosphate <=> D-Glyceraldehyde 3-phosphate. Reaction R01061 (ETAC_06975), as in step 6 of module M00001.
Step 6: D-Glyceraldehyde 3-phosphate <=> Glycerone phosphate. Reaction R01015 (ETAC_16365), as in step 5 of module M00001.
Step 7: Glycerone phosphate + D-Glyceraldehyde 3-phosphate <=> D-Fructose 1,6-bisphosphate. Reaction R01068 (ETAC_14225), as in step 4 of module M00001.
Step 8: D-Fructose 1,6-bisphosphate => D-Fructose 6-phosphate. D-Fructose 1,6-bisphosphate + H2O <=> D-Fructose 6-phosphate + Orthophosphate (R00762, EC 3.1.3.11). Catalysed by fructose-1,6-bisphosphatase II: glpX (ETAC_16335); fructose-1,6-bisphosphatase I: ETAC_01685.

[Pyruvate oxidation, pyruvate => acetyl-CoA (module M00307, complete in this genome)]
Step 1: Pyruvate + Thiamin diphosphate => 2-(alpha-Hydroxyethyl)thiamine diphosphate. Pyruvate + Thiamin diphosphate <=> 2-(alpha-Hydroxyethyl)thiamine diphosphate + CO2 (R00014, EC 1.2.4.1). Catalysed by pyruvate dehydrogenase E1 component: aceE (ETAC_03195).
Step 2: 2-(alpha-Hydroxyethyl)thiamine diphosphate + Enzyme N6-(lipoyl)lysine <=> [Dihydrolipoyllysine-residue acetyltransferase] S-acetyldihydrolipoyllysine + Thiamin diphosphate (R03270, EC 1.2.4.1). Catalysed by pyruvate dehydrogenase E1 component: aceE.
Step 3: [Dihydrolipoyllysine-residue acetyltransferase] S-acetyldihydrolipoyllysine <=> Acetyl-CoA + Enzyme N6-(dihydrolipoyl)lysine. Acetyl-CoA + Enzyme N6-(dihydrolipoyl)lysine <=> CoA + [Dihydrolipoyllysine-residue acetyltransferase] S-acetyldihydrolipoyllysine (R02569, EC 2.3.1.12). Catalysed by pyruvate dehydrogenase E2 component (dihydrolipoyllysine-residue acetyltransferase): aceF (ETAC_03200).
  Alternative to steps 1-3: Pyruvate => Acetyl-CoA. Pyruvate + CoA + NAD+ <=> Acetyl-CoA + CO2 + NADH + H+ (R00209, EC 1.2.1.104). Catalysed by pyruvate dehydrogenase E1 component: aceE; dihydrolipoyl dehydrogenase: ETAC_03205, ETAC_16715; pyruvate dehydrogenase E2 component (dihydrolipoyllysine-residue acetyltransferase): aceF. Alternatively: 2 Reduced ferredoxin + Acetyl-CoA + CO2 + 2 H+ <=> 2 Oxidized ferredoxin + Pyruvate + CoA (R01196, EC 1.2.7.1). Catalysed by pyruvate-ferredoxin/flavodoxin oxidoreductase: ETAC_08170, ETAC_12055. Alternatively: Pyruvate + CoA + Oxidized flavodoxin <=> Acetyl-CoA + CO2 + Reduced flavodoxin (R10866, EC 1.2.8.1). Catalysed by pyruvate-ferredoxin/flavodoxin oxidoreductase: ETAC_08170, ETAC_12055.
Step 4: Enzyme N6-(dihydrolipoyl)lysine <=> Enzyme N6-(lipoyl)lysine. Enzyme N6-(dihydrolipoyl)lysine + NAD+ <=> Enzyme N6-(lipoyl)lysine + NADH + H+ (R07618, EC 1.8.1.4). Catalysed by dihydrolipoyl dehydrogenase: ETAC_03205, ETAC_16715.

[Further reactions]
  alpha-D-Glucose <=> beta-D-Glucose (R01602, EC 5.1.3.3). Catalysed by aldose 1-epimerase: ETAC_12330.
  beta-D-Glucose => beta-D-Glucose 6-phosphate. ATP + beta-D-Glucose <=> ADP + beta-D-Glucose 6-phosphate (R01600, EC 2.7.1.2). Catalysed by glucokinase: glk.
  alpha-D-Glucose 6-phosphate <=> beta-D-Glucose 6-phosphate (R02739, EC 5.1.3.15, 5.3.1.9). Catalysed by glucose-6-phosphate 1-epimerase: ETAC_06970; glucose-6-phosphate isomerase: pgi.
  alpha-D-Glucose 6-phosphate <=> beta-D-Fructose 6-phosphate (R02740, EC 5.3.1.9). Catalysed by glucose-6-phosphate isomerase: pgi.
  Pyruvate <=> Phosphoenolpyruvate. ATP + Pyruvate + H2O <=> AMP + Phosphoenolpyruvate + Orthophosphate (R00199, EC 2.7.9.2). Catalysed by pyruvate, water dikinase: ETAC_08210.
  Acetate => Acetyl-CoA. ATP + Acetate + CoA <=> AMP + Diphosphate + Acetyl-CoA (R00235, EC 6.2.1.1). Catalysed by acetyl-CoA synthetase: ETAC_00790.
  Ethanol <=> Acetaldehyde. Ethanol + NAD+ <=> Acetaldehyde + NADH + H+ (R00754, EC 1.1.1.1). Catalysed by acetaldehyde dehydrogenase / alcohol dehydrogenase: ETAC_07080; alcohol dehydrogenase: ETAC_03725.
  D-Glucose 1-phosphate => alpha-D-Glucose. D-Glucose 1-phosphate + H2O <=> alpha-D-Glucose + Orthophosphate (R00947, EC 3.1.3.10). Catalysed by glucose-1-phosphatase: ETAC_08070; glucose-1-phosphatase: ETAC_16780.
  D-Glucose 1-phosphate <=> alpha-D-Glucose 6-phosphate (R00959, EC 5.4.2.2). Catalysed by phosphoglucomutase: ETAC_12525.
  D-Glucose => alpha-D-Glucose 6-phosphate. Protein N(pi)-phospho-L-histidine + D-Glucose <=> Protein histidine + alpha-D-Glucose 6-phosphate (R02738, EC 2.7.1.199). Catalysed by sugar PTS system EIIA component: ETAC_05430; glucose PTS system EIICB or EIICBA component: ETAC_09930.
  Salicin => Salicin 6-phosphate. Protein N(pi)-phospho-L-histidine + Salicin <=> Protein histidine + Salicin 6-phosphate (R04394, EC 2.7.1.-). Catalysed by sugar PTS system EIIA component: ETAC_05430.
  Salicin 6-phosphate => beta-D-Glucose 6-phosphate. Salicin 6-phosphate + H2O <=> Salicyl alcohol + beta-D-Glucose 6-phosphate (R05134, EC 3.2.1.86). Catalysed by 6-phospho-beta-glucosidase: ETAC_07905, ETAC_14305.
  Arbutin => Arbutin 6-phosphate. Protein N(pi)-phospho-L-histidine + Arbutin <=> Protein histidine + Arbutin 6-phosphate (R05132, EC 2.7.1.-). Catalysed by sugar PTS system EIIA component: ETAC_05430.
  Arbutin 6-phosphate => beta-D-Glucose 6-phosphate. Arbutin 6-phosphate + H2O <=> Hydroquinone + beta-D-Glucose 6-phosphate (R05133, EC 3.2.1.86). Catalysed by 6-phospho-beta-glucosidase: ETAC_07905, ETAC_14305.

[Modules complete in this genome]
  Glycolysis, core module involving three-carbon compounds (M00002)
  Gluconeogenesis, oxaloacetate => fructose-6P (M00003)
  Glycolysis (Embden-Meyerhof pathway), glucose => pyruvate (M00001)
  Pyruvate oxidation, pyruvate => acetyl-CoA (M00307)
